Organism: Saccharomyces cerevisiae
Category: Metabolic

Summary:
The biosynthesis of cardiolipin (CL) begins in the endoplasmic reticulum. Glycerone phosphate interacts with an NADPH resulting in the release of NADP and glycerol 3-phosphate. Glycerol 3-phosphate reacts with glycerol-3-phosphate O-acyltransferase resulting in the release of 1-acyl-sn-glycerol 3-phosphate (lysophosphatidic acid or LysoPA). The resulting compound reacts with an acyl-CoA via lysophosphatidate acyltransferase, resulting in the release of a phosphatidic acid (PA or 1,2-diacyl-sn-glycerol 3-phosphate). Phosphatidic acid is transported to the mitochondrial outer membrane. Once in, it gets transported into the mitochondrial inner membrane. The phosphatidic acid reacts with cytidine triphosphate through a phosphatidate cytidyltransferase resulting in the release of a CDP-diacylglycerol (CDP-DG). The resulting compound reacts with a glycerol 3-phosphate through a CDP-diacylglycerol-glycerol-3-phosphate 3-phosphatidyltransferase resulting in the release of cytidine monophosphate and phosphatidylglycerophosphate (PGP). PGP reacts with phosphatidylglycerophosphatase GEP4 resulting in the release of phosphatidylglycerol (PG). PG reacts with a CDP-DG through a cardiolipin synthase resulting in the release of CL and cytidine monophosphate. Cardiolipin remodelling begins with the removal of an acyl chain to form 1-monolysocardiolipin (1-MLCL) via the lipase Cld1p. This is followed by the enzyme Taz1p transferring an acyl chain from a phospholipid (e.g. phosphatidylcholine) to reform cardiolipin.

Reactions and transport:
1. Hydrogen Ion + Glycerone phosphate + NADPH => NADP + Glycerol 3-phosphate
2. (2E)-Hexadecenoyl-CoA + Glycerol 3-phosphate => Coenzyme A + 1-palmitoylglycerol 3-phosphate; catalysed by Glycerol-3-phosphate O-acyltransferase (GPT2, SCT1)
3. Palmityl-CoA + 1-palmitoylglycerol 3-phosphate => Coenzyme A + PA(14:1(9Z)/14:1(9Z)); catalysed by oleoyl-CoA: lysophosphatidate acyltransferase (LOA1, ALE1, TGL4, SLC1, TGL5)
4. Transport: PA(14:1(9Z)/14:1(9Z)) [Mitochondrial Outer Membrane] => PA(14:1(9Z)/14:1(9Z)) [Inner Membrane]; transporter: Ups1/Mdm35p heterodimer (UPS1, MDM35)
5. Transport: PA(14:1(9Z)/14:1(9Z)) [Endoplasmic Reticulum] => PA(14:1(9Z)/14:1(9Z)) [Mitochondrial Outer Membrane]; transporter: ERMES COMPLEX (MMM1, MDM12, MDM10, MDM34)
6. Cytidine triphosphate + Hydrogen Ion + PA(14:1(9Z)/14:1(9Z)) => CDP-DG(14:1(9Z)/14:1(9Z)) + Pyrophosphate; catalysed by Phosphatidate cytidylyltransferase (CDS1, TAM41); EC 2.7.7.41
7. CDP-DG(14:1(9Z)/14:1(9Z)) + Glycerol 3-phosphate => Cytidine monophosphate + PGP(16:0/16:0) + Hydrogen Ion; catalysed by CDP-diacylglycerol--glycerol-3-phosphate 3-phosphatidyltransferase (PGS1); EC 2.7.8.5
8. Water + PGP(16:0/16:0) => PG(16:0/16:0) + Phosphate; catalysed by Phosphatidylglycerophosphatase GEP4, mitochondrial (GEP4); EC 3.1.3.27
9. PG(16:0/16:0) + CDP-DG(18:0/18:1(11Z)) => Cytidine monophosphate + Hydrogen Ion + CL(14:1(9Z)/14:1(9Z)/18:0/18:1(11Z)); catalysed by Cardiolipin synthase (CMP-forming) (CRD1); EC 2.7.8.41
10. CL(14:1(9Z)/14:1(9Z)/18:0/18:1(11Z)) => CL(14:1(9Z)/14:1(9Z)/18:0/18:1(11Z)) (the change is not specified)
11. CL(14:1(9Z)/14:1(9Z)/18:0/18:1(11Z)) => 1-MLCL(0:0/14:1(9Z)/14:1(9Z)/18:0); catalysed by lipase Cldp1 (CENPK1137D_3078)
12. 1-MLCL(0:0/14:1(9Z)/14:1(9Z)/18:0) => 2-MLCL(14:1(9Z)/14:1(9Z)/18:0/0:0)
13. 2-MLCL(14:1(9Z)/14:1(9Z)/18:0/0:0) => 2-MLCL(14:1(9Z)/14:1(9Z)/18:0/0:0) (the change is not specified)
14. 2-MLCL(14:1(9Z)/14:1(9Z)/18:0/0:0) => CL(14:1(9Z)/14:1(9Z)/18:0/18:1(11Z)); catalysed by transacylase Taz1p (CENPK1137D_1833)

Proteins:
Glycerol-3-phosphate O-acyltransferase 2 (GPT2, P36148); Glycerol-3-phosphate O-acyltransferase 1 (SCT1, P32784); acyl-CoA:lyso-phospholipid acyltransferase (ALE1, Q08548); Probable 1-acyl-sn-glycerol-3-phosphate acyltransferase (SLC1, P33333); Lipase 4 (TGL4, P36165); Lysophosphatidic acid:oleoyl-CoA acyltransferase 1 (LOA1, Q06508); Lipase 5 (TGL5, Q12043); CDP-diacylglycerol--glycerol-3-phosphate 3-phosphatidyltransferase (PGS1, P25578); Phosphatidate cytidylyltransferase, mitochondrial (TAM41, P53230); Phosphatidylglycerophosphatase GEP4, mitochondrial (GEP4, P38812); Protein UPS1, mitochondrial (UPS1, Q05776); Mitochondrial distribution and morphology protein 34 (MDM34, P53083); Phosphatidate cytidylyltransferase (CDS1, P38221); Mitochondrial distribution and morphology protein 35 (MDM35, O60200); Maintenance of mitochondrial morphology protein 1 (MMM1, P41800); Mitochondrial distribution and morphology protein 10 (MDM10, P18409); Mitochondrial distribution and morphology protein 12 (MDM12, Q92328); Cardiolipin synthase (CMP-forming) (CRD1, Q07560); lipase Cldp1 (CENPK1137D_3078, N1P9W4); transacylase Taz1p (CENPK1137D_1833, N1NWI7)

Metabolites:
(2E)-Hexadecenoyl-CoA; 1-MLCL(0:0/14:1(9Z)/14:1(9Z)/18:0); 1-palmitoylglycerol 3-phosphate; 2-MLCL(14:1(9Z)/14:1(9Z)/18:0/0:0); CDP-DG(14:1(9Z)/14:1(9Z)); CDP-DG(18:0/18:1(11Z)); CL(14:1(9Z)/14:1(9Z)/18:0/18:1(11Z)); Coenzyme A; Cytidine monophosphate; Cytidine triphosphate; Glycerol 3-phosphate; Glycerone phosphate; Hydrogen Ion; NADP; NADPH; PA(14:1(9Z)/14:1(9Z)); PG(16:0/16:0); PGP(16:0/16:0); Palmityl-CoA; Phosphate; Pyrophosphate; Water

Pathway: Cardiolipin Biosynthesis CL(14:1(9Z)/14:1(9Z)/18:0/18:1(11Z)) (SMP0009787, PW010645)